One subsystem of glcAnaerobicNH4_2 (SBRG/MetPath), a genome-scale metabolic model of Escherichia coli str. K-12 substr. MG1655: 15 reactions and 10 genes.

reaction | equation | compartment | EC | gene rule | PMID
Murein polymerizing transglycosylase | 2 Undecaprenyl-diphospho-N-acetylmuramoyl-(N-acetylglucosamine)-L-ala-D-glu-meso-2,6-diaminopimeloyl-D-ala-D-ala [cytosol] -> 2 H+ [cytosol] + 2 Undecaprenyl diphosphate [cytosol] + Two linked disacharide pentapeptide murein units (uncrosslinked, middle of chain) [periplasm] | several | - | (mrcA and murJ) or (mrcB and murJ) or (murJ and pbpC) | -
Murein crosslinking transpeptidase 1A:(A2pm->D-ala) (periplasm) | Two linked disacharide pentapeptide murein units (uncrosslinked, middle of chain) -> D-Alanine + Two disacharide linked murein units, pentapeptide crosslinked tetrapeptide (A2pm->D-ala) (middle of chain) | periplasm | - | ftsI or mrdA or mrcB or mrcA | -
Murein D,D-carboxypeptidase (murein5px4p) (periplasm) | H2O + Two disacharide linked murein units, pentapeptide crosslinked tetrapeptide (A2pm->D-ala) (middle of chain) -> D-Alanine + Two disacharide linked murein units, tetrapeptide corsslinked tetrapeptide (A2pm->D-ala) (middle of chain) | periplasm | 3.4.16.4 | dacA or dacB or dacC or dacD | -
Murein L,D-carboxypeptidase (murein5px4p) (periplasm) | H2O + Two disacharide linked murein units, pentapeptide crosslinked tetrapeptide (A2pm->D-ala) (middle of chain) -> D-Alanyl-D-alanine + Two disacharide linked murein units, tripeptide crosslinked tetrapeptide (A2pm->D-ala) (middle of chain) | periplasm | 3.4.17.13 | - | -
Murein crosslinking transpeptidase 1B:(A2pm->A2pm) (periplasm) | Two linked disacharide pentapeptide murein units (uncrosslinked, middle of chain) -> D-Alanyl-D-alanine + Two disacharide linked murein units, pentapeptide corsslinked tripeptide (A2pm->A2pm) (middle of chain) | periplasm | - | mrcB or mrcA | -
Murein L,D-carboxypeptidase (murein5px3p) (periplasm) | H2O + Two disacharide linked murein units, pentapeptide corsslinked tripeptide (A2pm->A2pm) (middle of chain) -> D-Alanyl-D-alanine + Two disacharide linked murein units, tripeptide crosslinked tripeptide (A2pm->A2pm) (middle of chain) | periplasm | 3.4.17.13 | - | -
Murein D,D-carboxypeptidase (murein5p5p) (periplasm) | H2O + Two linked disacharide pentapeptide murein units (uncrosslinked, middle of chain) -> D-Alanine + Two linked disacharide pentapeptide and tetrapeptide murein units (uncrosslinked, middle of chain) | periplasm | 3.4.16.4 | dacA or dacB or dacC or dacD | -
Murein D,D-carboxypeptidase (murein5p4p) (periplasm) | H2O + Two linked disacharide pentapeptide and tetrapeptide murein units (uncrosslinked, middle of chain) -> D-Alanine + Two linked disacharide tetrapeptide murein units (uncrosslinked, middle of chain) | periplasm | 3.4.16.4 | dacA or dacB or dacC or dacD | -
Murein L,D-carboxypeptidase (murein4p4p) (periplasm) | H2O + Two linked disacharide tetrapeptide murein units (uncrosslinked, middle of chain) -> D-Alanine + Two linked disacharide tetrapeptide and tripeptide murein units (uncrosslinked, middle of chain) | periplasm | 3.4.17.13 | - | -
Murein L,D-carboxypeptidase (murein4p3p) (periplasm) | H2O + Two linked disacharide tetrapeptide and tripeptide murein units (uncrosslinked, middle of chain) -> D-Alanine + Two linked disacharide tripeptide murein units (uncrosslinked, middle of chain) | periplasm | 3.4.17.13 | - | -
Murein L,D-carboxypeptidase (murein5p5p) (periplasm) | H2O + Two linked disacharide pentapeptide murein units (uncrosslinked, middle of chain) -> D-Alanyl-D-alanine + Two linked disacharide pentapeptide and tripeptide murein units (uncrosslinked, middle of chain) | periplasm | 3.4.17.13 | - | -
Murein D,D-carboxypeptidase (murein5p3p) (periplasm) | H2O + Two linked disacharide pentapeptide and tripeptide murein units (uncrosslinked, middle of chain) -> D-Alanine + Two linked disacharide tetrapeptide and tripeptide murein units (uncrosslinked, middle of chain) | periplasm | 3.4.16.4 | dacA or dacB or dacC or dacD | -
Murein polymerizing transglycosylase 2 (three linked units) | Undecaprenyl-diphospho-N-acetylmuramoyl-(N-acetylglucosamine)-L-ala-D-glu-meso-2,6-diaminopimeloyl-D-ala-D-ala [cytosol] + Two linked disacharide pentapeptide murein units (uncrosslinked, middle of chain) [periplasm] -> H+ [cytosol] + Undecaprenyl diphosphate [cytosol] + Three linked disacharide pentapeptide murein units (uncrosslinked, middle of chain) [periplasm] | several | - | (mrcA and murJ) or (mrcB and murJ) or (murJ and pbpC) | -
Murein crosslinking transpeptidase 1A:(A2pm->D-ala) (periplasm) | Three linked disacharide pentapeptide murein units (uncrosslinked, middle of chain) -> 2 D-Alanine + Three disacharide linked murein units (pentapeptide crosslinked tetrapeptide (A2pm->D-ala) tetrapeptide corsslinked tetrapeptide (A2pm->D-ala)) (middle of chain) | periplasm | - | ftsI or mrdA or mrcA or mrcB | -
Murein D,D-carboxypeptidase (murein5px4px4p) (periplasm) | H2O + Three disacharide linked murein units (pentapeptide crosslinked tetrapeptide (A2pm->D-ala) tetrapeptide corsslinked tetrapeptide (A2pm->D-ala)) (middle of chain) -> D-Alanine + Three disacharide linked murein units (tetrapeptide crosslinked tetrapeptide (A2pm->D-ala) & tetrapeptide corsslinked tetrapeptide (A2pm->D-ala)) (middle of chain) | periplasm | 3.4.16.4 | dacA or dacB or dacC or dacD | -

Subsystem: Murein Biosynthesis